Cardiolipin Biosynthesis CL(i-12:0/i-18:0/i-16:0/i-20:0) (SMP0053195, PW054103)

Organism: Homo sapiens
Category: Disease

Summary
Cardiolipin (CL) is an important component of the inner mitochondrial membrane where it constitutes about 20% of the total lipid composition. It is essential for the optimal function of numerous enzymes that are involved in mitochondrial energy metabolism. (Wikipedia) Cardiolipin biosynthesis occurs mainly in the mitochondria, but there also exists an alternative synthesis route for CDP-diacylglycerol that takes place in the endoplasmic reticulum. This second route may supplement this pathway. All membrane-localized enzymes are coloured dark green in the image. First, dihydroxyacetone phosphate (or glycerone phosphate) from glycolysis is used by the cytosolic enzyme glycerol-3-phosphate dehydrogenase [NAD(+)] to synthesize sn-glycerol 3-phosphate. Second, the mitochondrial outer membrane enzyme glycerol-3-phosphate acyltransferase esterifies an acyl-group to the sn-1 position of sn-glycerol 3-phosphate to form 1-acyl-sn-glycerol 3-phosphate (lysophosphatidic acid or LPA). Third, the enzyme 1-acyl-sn-glycerol-3-phosphate acyltransferase converts LPA into phosphatidic acid (PA or 1,2-diacyl-sn-glycerol 3-phosphate) by esterifying an acyl-group to the sn-2 position of the glycerol backbone. PA is then transferred to the inner mitochondrial membrane to continue cardiolipin synthesis. Fourth, magnesium-dependent phosphatidate cytidylyltransferase catalyzes the conversion of PA into CDP-diacylglycerol. Fifth, CDP-diacylglycerol--glycerol-3-phosphate 3-phosphatidyltransferase synthesizes phosphatidylglycerophosphate (PGP). Sixth, phosphatidylglycerophosphatase and protein-tyrosine phosphatase dephosphorylates PGP to form phosphatidylglycerol (PG). Last, cardiolipin synthase catalyzes the synthesis of cardiolipin by transferring a phosphatidyl group from a second CDP-diacylglycerol to PG. It requires a divalent metal cation cofactor. Newly synthesized cardiolipins undergo remodeling, a process carried out by the enzyme tafazzin. A mutated tafazzin gene disrupts this post-synthetic remodeling and causes Barth syndrome (BTHS), an X-linked human disease (PMID: 16973164). BTHS patients seem to lack acyl specificity and consequently, many potential cardiolipin species can exist (PMID: 16226238).

Proteins
Phosphatidate cytidylyltransferase 2 (CDS2, O95674); Cardiolipin synthase (CRLS1, Q9UJA2); CDP-diacylglycerol--glycerol-3-phosphate 3-phosphatidyltransferase, mitochondrial (PGS1, Q32NB8); Glycerol-3-phosphate acyltransferase 1, mitochondrial (GPAM, Q9HCL2); Glycerol-3-phosphate dehydrogenase [NAD(+)], cytoplasmic (GPD1, P21695); Phosphatidylglycerophosphatase and protein-tyrosine phosphatase 1 (PTPMT1, Q8WUK0); 1-acyl-sn-glycerol-3-phosphate acyltransferase epsilon (AGPAT5, Q9NUQ2)

Metabolites
CDP-DG(i-12:0/i-18:0); CDP-DG(i-16:0/i-20:0); CL(i-12:0/i-18:0/i-16:0/i-20:0); Coenzyme A; Cytidine monophosphate; Cytidine triphosphate; Dihydroxyacetone phosphate; Glycerol 3-phosphate; Hydrogen Ion; Isododecanoyl-CoA; Isooctadecanoyl-CoA; LPA(i-12:0/0:0); NAD; NADH; PA(i-12:0/i-18:0); PG(i-12:0/i-18:0); PGP(i-12:0/i-18:0); Phosphate; Pyrophosphate; Water

Steps
1. NADH + Dihydroxyacetone phosphate + Hydrogen Ion => NAD + Glycerol 3-phosphate; enzyme: Glycerol-3-phosphate dehydrogenase [NAD(+)], cytoplasmic (GPD1)
2. Isododecanoyl-CoA + Glycerol 3-phosphate => Coenzyme A + LPA(i-12:0/0:0); enzyme: Glycerol-3-phosphate acyltransferase 1, mitochondrial (GPAM)
3. LPA(i-12:0/0:0) + Isooctadecanoyl-CoA => Coenzyme A + PA(i-12:0/i-18:0); enzyme: 1-acyl-sn-glycerol-3-phosphate acyltransferase epsilon (AGPAT5)
4. Cytidine triphosphate + PA(i-12:0/i-18:0) => CDP-DG(i-12:0/i-18:0) + Pyrophosphate; enzyme: Phosphatidate cytidylyltransferase 2 (CDS2); EC 2.7.7.41
5. CDP-DG(i-12:0/i-18:0) + Glycerol 3-phosphate => Cytidine monophosphate + PGP(i-12:0/i-18:0); enzyme: CDP-diacylglycerol--glycerol-3-phosphate 3-phosphatidyltransferase, mitochondrial (PGS1); EC 2.7.8.5
6. Water + PGP(i-12:0/i-18:0) => PG(i-12:0/i-18:0) + Phosphate; enzyme: Phosphatidylglycerophosphatase and protein-tyrosine phosphatase 1 (PTPMT1)
7. PG(i-12:0/i-18:0) + CDP-DG(i-16:0/i-20:0) => Cytidine monophosphate + CL(i-12:0/i-18:0/i-16:0/i-20:0); enzyme: Cardiolipin synthase (CRLS1)

Linked pathways
Glycolysis via Dihydroxyacetone phosphate

References
PMID 16678169, PMID 21173190, PMID 22409430, PMID 18238778, PMID 16460752, PMID 24549054, PMID 7772607, PMID 14702039, PMID 17974005